Starch and sucrose metabolism in Lentilactobacillus curieae
Subsystem of KBase model GCF_000785105.2, a genome-scale metabolic model of Lentilactobacillus curieae. It holds 8 reactions and 8 genes.
The model file names no subsystems; reactions are grouped by the subsystem or pathway that their identifiers have in BiGG, VMH, KEGG or MetaCyc, so a group may be only a fragment of its pathway.

reaction | equation | compartment | EC | gene rule | PMID
alpha,alpha-Trehalose:orthophosphate beta-D-glucosyltransferase | Phosphate + TRHL ⇌ D-Glucose + beta-D-Glucose 1-phosphate | cytosol | 2.4.1.64 | PL11_RS02530 and PL11_RS04495 | -
Maltose:phosphate 1-beta-D-glucosyltransferase | Phosphate + Maltose ⇌ D-Glucose + beta-D-Glucose 1-phosphate | cytosol | 2.4.1.8 | PL11_RS04495 and PL11_RS02530 | -
Maltodextrin glucosidase (maltotriose) | H2O + Amylotriose ⇌ D-Glucose + Maltose | cytosol | 2.4.1.8, 3.2.1.20 | PL11_RS03130 | -
maltose glucohydrolase | H2O + Maltose → 2 D-Glucose | cytosol | 3.2.1.20 | PL11_RS03130 or PL11_RS03325 | -
beta-D-Glucose 1-phosphate 1,6-phosphomutase | beta-D-Glucose 1-phosphate ⇌ beta-D-Glucose 6-phosphate | cytosol | 5.4.2.6 | PL11_RS05150 and PL11_RS08255 | -
cellobiose glucohydrolase | H2O + CELB → 2 beta-D-Glucose | cytosol | 3.2.1.21 | PL11_RS03235 | -
cellobiose glucohydrolase | H2O + CELB → 2 D-Glucose | cytosol | 3.2.1.21, 3.2.1.74 | PL11_RS03235 | -
sucrose:phosphate alpha-D-glucosyltransferase | Phosphate + Sucrose ⇌ D-Fructose + Glucose-1-phosphate | cytosol | 2.4.1.7 | PL11_RS03310 | -

Genes: PL11_RS03130, PL11_RS03325, PL11_RS02530, PL11_RS04495, PL11_RS03235, PL11_RS05150, PL11_RS08255, PL11_RS03310